One subsystem of Unconfirmed_Organism:_Genus_species_SEED_model (diCenzo-GC/M14_genome_analyses), a genome-scale metabolic model of an organism or community that the file does not name: 3 reactions and 10 genes.
The model file names no subsystems; reactions are grouped by the subsystem or pathway that their identifiers have in BiGG, VMH, KEGG or MetaCyc, so a group may be only a fragment of its pathway.

1. ATP:acetate phosphotransferase, EC 2.7.2.1, 2.7.2.15
   ATP + Acetate <-> ADP + Acetylphosphate  (cytosol_0)
   Genes: CDS_5803 or CDS_4719 or CDS_5135 or BLJAPNOD_05885 or BLJAPNOD_04795

2. acetyl CoA phosphate acetyltransferase, EC 2.3.1.8
   Phosphate + Acetyl-CoA <-> CoA + Acetylphosphate  (cytosol_0)
   Genes: BLJAPNOD_05761 or CDS_4718 or BLJAPNOD_04794

3. L-arginine:taurine amidinotransferase, EC 2.1.4.1
   L-Arginine + Taurine <-> Ornithine + Taurocyamine  (cytosol_0)
   Genes: BLJAPNOD_00909 or CDS_891

Genes: CDS_5803, CDS_4719, CDS_5135, BLJAPNOD_05885, BLJAPNOD_04795, BLJAPNOD_00909, CDS_891, BLJAPNOD_05761, CDS_4718, BLJAPNOD_04794

Subsystem: Taurine and hypotaurine metabolism